One subsystem of miCZ_H (jdtibochab/sensitivityAnalysis), a genome-scale metabolic model of an organism or community that the file does not name: 359 reactions and 36 genes (part 2 of 6).

49. digalactosyl-diacylglycerol galactohydrolase (18:1(9Z)/16:2(7Z,10Z)), EC 3.2.1.22
   Digalactosyldiacylglycerol (1-(9Z)-octadecenoyl,2-(7Z,10Z)-hexadecadienoyl, 18:1(9Z)/16:2(7Z,10Z)) + H2O -> D-Galactose + Monogalactosyldiacylglycerol (1-(9Z)-octadecenoyl,2-(7Z,10Z)-hexadecadienoyl, 18:1(9Z)/16:2(7Z,10Z))  (chloroplast)
   Genes: (augustus_masked_Scaffold_151-abinit-gene-0.1) or (maker_Scaffold_78-snap-gene-0.313)
   Note: Nichols presents the lipid profile of Chlorella vulgaris, and this reaction must be present to achieve the lipid profile. Homology model, and subcellular prediction methods indicate that this reaction takes place in the chloroplast. Gene match with C. variabilis. Reaction from C. reinhardtii.

50. omega-3 desaturase (18:1(9Z)/16:3(7Z,10Z,13Z)) (DGDG)
   Digalactosyldiacylglycerol (1-(9Z)-octadecenoyl,2-(7Z,10Z)-hexadecadienoyl, 18:1(9Z)/16:2(7Z,10Z)) + 2 Reduced ferredoxin + 2 H+ + O2 -> Digalactosyldiacylglycerol (1-(9Z)-octadecenoyl,2-(7Z,10Z,13Z)-hexadecatrienoyl, 18:1(9Z)/16:3(7Z,10Z,13Z)) + 2 Oxidized ferredoxin + 2 H2O  (chloroplast)
   Genes: maker_Scaffold_1346-augustus-gene-0.80
   Note: Nichols presents the lipid profile of Chlorella vulgaris, and this reaction must be present to achieve the lipid profile. Homology model and subcellular prediction methods indicate that this reaction takes place in the chloroplast. Gene match with C. variabilis. Reaction from C. reinhardtii.

51. digalactosyl-diacylglycerol galactohydrolase (18:1(9Z)/16:3(7Z,10Z,13Z)), EC 3.2.1.22
   Digalactosyldiacylglycerol (1-(9Z)-octadecenoyl,2-(7Z,10Z,13Z)-hexadecatrienoyl, 18:1(9Z)/16:3(7Z,10Z,13Z)) + H2O -> D-Galactose + Monogalactosyldiacylglycerol (1-(9Z)-octadecenoyl,2-(7Z,10Z,13Z)-hexadecatrienoyl, 18:1(9Z)/16:3(7Z,10Z,13Z))  (chloroplast)
   Genes: (augustus_masked_Scaffold_151-abinit-gene-0.1) or (maker_Scaffold_78-snap-gene-0.313)
   Note: Nichols presents the lipid profile of Chlorella vulgaris, and this reaction must be present to achieve the lipid profile. Homology model, and subcellular prediction methods indicate that this reaction takes place in the chloroplast. Gene match with C. variabilis. Reaction from C. reinhardtii.

52. omega-6 desaturase (18:2(9Z,12Z)/16:3(7Z,10Z,13Z)) (DGDG)
   Digalactosyldiacylglycerol (1-(9Z)-octadecenoyl,2-(7Z,10Z,13Z)-hexadecatrienoyl, 18:1(9Z)/16:3(7Z,10Z,13Z)) + 2 Reduced ferredoxin + 2 H+ + O2 -> Digalactosyldiacylglycerol (1-(9Z,12Z)-octadecadienoyl,2-(7Z,10Z,13Z)-hexadecatrienoyl, 18:2(9Z,12Z)/16:3(7Z,10Z,13Z)) + 2 Oxidized ferredoxin + 2 H2O  (chloroplast)
   Genes: maker_Scaffold_1346-augustus-gene-0.80
   Note: Nichols presents the lipid profile of Chlorella vulgaris, and this reaction must be present to achieve the lipid profile. Gene association may not be correct (It is the same as Omega-3 desaturase). Subcellular prediction methods indicate that this reaction takes place in the chloroplast. Gene match with C. variabilis. Reaction from C. reinhardtii.

53. digalactosyl-diacylglycerol galactohydrolase (18:2(9Z,12Z)/16:3(7Z,10Z,13Z)), EC 3.2.1.22
   Digalactosyldiacylglycerol (1-(9Z,12Z)-octadecadienoyl,2-(7Z,10Z,13Z)-hexadecatrienoyl, 18:2(9Z,12Z)/16:3(7Z,10Z,13Z)) + H2O -> D-Galactose + Monogalactosyldiacylglycerol (1-(9Z,12Z)-octadecadienoyl,2-(7Z,10Z,13Z)-hexadecatrienoyl, 18:2(9Z,12Z)/16:3(7Z,10Z,13Z))  (chloroplast)
   Genes: (augustus_masked_Scaffold_151-abinit-gene-0.1) or (maker_Scaffold_78-snap-gene-0.313)
   Note: Nichols presents the lipid profile of Chlorella vulgaris, and this reaction must be present to achieve the lipid profile. Homology model, and subcellular prediction methods indicate that this reaction takes place in the chloroplast. Gene match with C. variabilis. Reaction from C. reinhardtii.

54. omega-3 desaturase (18:3(9Z,12Z,15Z)/16:3(7Z,10Z,13Z)) (DGDG)
   Digalactosyldiacylglycerol (1-(9Z,12Z)-octadecadienoyl,2-(7Z,10Z,13Z)-hexadecatrienoyl, 18:2(9Z,12Z)/16:3(7Z,10Z,13Z)) + 2 Reduced ferredoxin + 2 H+ + O2 -> Digalactosyldiacylglycerol (1-(9Z,12Z,15Z)-octadecatrienoyl,2-(7Z,10Z,13Z)-hexadecatrienoyl, 18:3(9Z,12Z,15Z)/16:3(7Z,10Z,13Z)) + 2 Oxidized ferredoxin + 2 H2O  (chloroplast)
   Genes: maker_Scaffold_1346-augustus-gene-0.80
   Note: Nichols presents the lipid profile of Chlorella vulgaris, and this reaction must be present to achieve the lipid profile. Homology model and subcellular prediction methods indicate that this reaction takes place in the chloroplast. Gene match with C. variabilis. Reaction from C. reinhardtii.

55. digalactosyl-diacylglycerol galactohydrolase (18:3(9Z,12Z,15Z)/16:3(7Z,10Z,13Z)), EC 3.2.1.22
   Digalactosyldiacylglycerol (1-(9Z,12Z,15Z)-octadecatrienoyl,2-(7Z,10Z,13Z)-hexadecatrienoyl, 18:3(9Z,12Z,15Z)/16:3(7Z,10Z,13Z)) + H2O -> D-Galactose + Monogalactosyldiacylglycerol (1-(9Z,12Z,15Z)-octadecatrienoyl,2-(7Z,10Z,13Z)-hexadecatrienoyl, 18:3(9Z,12Z,15Z)/16:3(7Z,10Z,13Z))  (chloroplast)
   Genes: (augustus_masked_Scaffold_151-abinit-gene-0.1) or (maker_Scaffold_78-snap-gene-0.313)
   Note: Nichols presents the lipid profile of Chlorella vulgaris, and this reaction must be present to achieve the lipid profile. Homology model, and subcellular prediction methods indicate that this reaction takes place in the chloroplast. Gene match with C. variabilis. Reaction from C. reinhardtii.

56. omega-3 desaturase (18:3(9Z,12Z,15Z)/16:4(4Z,7Z,10Z,13Z)) (DGDG)
   Digalactosyldiacylglycerol (1-(9Z,12Z,15Z)-octadecatrienoyl,2-(7Z,10Z,13Z)-hexadecatrienoyl, 18:3(9Z,12Z,15Z)/16:3(7Z,10Z,13Z)) + 2 Reduced ferredoxin + 2 H+ + O2 -> Digalactosyldiacylglycerol (1-(9Z,12Z,15Z)-octadecatrienoyl,2-(4Z,7Z,10Z,13Z)-hexadecatetraenoyl, 18:3(9Z,12Z,15Z)/16:4(4Z,7Z,10Z,13Z)) + 2 Oxidized ferredoxin + 2 H2O  (chloroplast)
   Genes: maker_Scaffold_1346-augustus-gene-0.80
   Note: Nichols presents the lipid profile of Chlorella vulgaris, and this reaction must be present to achieve the lipid profile. Homology model and subcellular prediction methods indicate that this reaction takes place in the chloroplast. Gene match with C. variabilis. Reaction from C. reinhardtii.

57. omega-6 desaturase (18:2(9Z,12Z)/16:2(7Z,10Z)) (DGDG)
   Digalactosyldiacylglycerol (1-(9Z)-octadecenoyl,2-(7Z,10Z)-hexadecadienoyl, 18:1(9Z)/16:2(7Z,10Z)) + 2 Reduced ferredoxin + 2 H+ + O2 -> Digalactosyldiacylglycerol (1-(9Z,12Z)-octadecadienoyl,2-(7Z,10Z)-hexadecadienoyl, 18:2(9Z,12Z)/16:2(7Z,10Z)) + 2 Oxidized ferredoxin + 2 H2O  (chloroplast)
   Genes: maker_Scaffold_1346-augustus-gene-0.80
   Note: Nichols presents the lipid profile of Chlorella vulgaris, and this reaction must be present to achieve the lipid profile. Gene association may not be correct (It is the same as Omega-3 desaturase). Subcellular prediction methods indicate that this reaction takes place in the chloroplast. Gene match with C. variabilis. Reaction from C. reinhardtii.

58. digalatcosyldiacylglycerol 16-carbon delta4-desaturase (18:2(9Z,12Z)/16:3(4Z,7Z,10Z))
   Digalactosyldiacylglycerol (1-(9Z,12Z)-octadecadienoyl,2-(7Z,10Z)-hexadecadienoyl, 18:2(9Z,12Z)/16:2(7Z,10Z)) + 2 Reduced ferredoxin + 2 H+ + O2 -> Digalactosyldiacylglycerol (1-(9Z,12Z)-octadecadienoyl,2-(4Z,7Z,10Z)-hexadecatrienoyl, 18:2(9Z,12Z)/16:3(4Z,7Z,10Z)) + 2 Oxidized ferredoxin + 2 H2O  (chloroplast)
   Genes: (maker_Scaffold_1065-augustus-gene-0.34) or (augustus_masked_Scaffold_724-abinit-gene-0.14) or (augustus_masked_Scaffold_10-abinit-gene-0.1)
   Note: No gene matches. Nichols presents the lipid profile of Chlorella vulgaris, and this reaction must be present to achieve the lipid profile. Literature and homology model indicate that this reaction takes place in the chloroplast. Gene match with C. variabilis. Reaction from C. reinhardtii.

59. digalactosyl-diacylglycerol galactohydrolase (18:2(9Z,12Z)/16:2(7Z,10)), EC 3.2.1.22
   Digalactosyldiacylglycerol (1-(9Z,12Z)-octadecadienoyl,2-(7Z,10Z)-hexadecadienoyl, 18:2(9Z,12Z)/16:2(7Z,10Z)) + H2O -> D-Galactose + Monogalactosyldiacylglycerol (1-(9Z,12Z)-octadecadienoyl,2-(7Z,10Z)-hexadecadienoyl, 18:2(9Z,12Z)/16:2(7Z,10Z))  (chloroplast)
   Genes: (augustus_masked_Scaffold_151-abinit-gene-0.1) or (maker_Scaffold_78-snap-gene-0.313)
   Note: Nichols presents the lipid profile of Chlorella vulgaris, and this reaction must be present to achieve the lipid profile. Homology model, and subcellular prediction methods indicate that this reaction takes place in the chloroplast. Gene match with C. variabilis. Reaction from C. reinhardtii.

60. omega-3 desaturase (18:2(9Z,12Z)/16:3(7Z,10Z,13Z)) (DGDG)
   Digalactosyldiacylglycerol (1-(9Z,12Z)-octadecadienoyl,2-(7Z,10Z)-hexadecadienoyl, 18:2(9Z,12Z)/16:2(7Z,10Z)) + 2 Reduced ferredoxin + 2 H+ + O2 -> Digalactosyldiacylglycerol (1-(9Z,12Z)-octadecadienoyl,2-(7Z,10Z,13Z)-hexadecatrienoyl, 18:2(9Z,12Z)/16:3(7Z,10Z,13Z)) + 2 Oxidized ferredoxin + 2 H2O  (chloroplast)
   Genes: maker_Scaffold_1346-augustus-gene-0.80
   Note: Nichols presents the lipid profile of Chlorella vulgaris, and this reaction must be present to achieve the lipid profile. Homology model and subcellular prediction methods indicate that this reaction takes place in the chloroplast. Gene match with C. variabilis. Reaction from C. reinhardtii.

61. omega-3 desaturase (18:3(9Z,12Z,15Z)/16:2(7Z,10Z)) (DGDG)
   Digalactosyldiacylglycerol (1-(9Z,12Z)-octadecadienoyl,2-(7Z,10Z)-hexadecadienoyl, 18:2(9Z,12Z)/16:2(7Z,10Z)) + 2 Reduced ferredoxin + 2 H+ + O2 -> Digalactosyldiacylglycerol (1-(9Z,12Z,15Z)-octadecatrienoyl,2-(7Z,10Z)-hexadecadienoyl, 18:3(9Z,12Z,15Z)/16:2(7Z,10Z)) + 2 Oxidized ferredoxin + 2 H2O  (chloroplast)
   Genes: maker_Scaffold_1346-augustus-gene-0.80
   Note: Nichols presents the lipid profile of Chlorella vulgaris, and this reaction must be present to achieve the lipid profile. Homology model and subcellular prediction methods indicate that this reaction takes place in the chloroplast. Gene match with C. variabilis. Reaction from C. reinhardtii.

62. digalatcosyldiacylglycerol 16-carbon delta4-desaturase (18:3(9Z,12Z,15Z)/16:3(4Z,7Z,10Z))
   Digalactosyldiacylglycerol (1-(9Z,12Z,15Z)-octadecatrienoyl,2-(7Z,10Z)-hexadecadienoyl, 18:3(9Z,12Z,15Z)/16:2(7Z,10Z)) + 2 Reduced ferredoxin + 2 H+ + O2 -> Digalactosyldiacylglycerol (1-(9Z,12Z,15Z)-octadecatrienoyl,2-(4Z,7Z,10Z)-hexadecatrienoyl, 18:3(9Z,12Z,15Z)/16:3(4Z,7Z,10Z)) + 2 Oxidized ferredoxin + 2 H2O  (chloroplast)
   Genes: (maker_Scaffold_1065-augustus-gene-0.34) or (augustus_masked_Scaffold_724-abinit-gene-0.14) or (augustus_masked_Scaffold_10-abinit-gene-0.1)
   Note: No gene matches. Nichols presents the lipid profile of Chlorella vulgaris, and this reaction must be present to achieve the lipid profile. Literature and homology model indicate that this reaction takes place in the chloroplast. Gene match with C. variabilis. Reaction from C. reinhardtii.

63. digalactosyl-diacylglycerol galactohydrolase (18:3(9Z,12Z,15Z)/16:2(7Z,10)), EC 3.2.1.22
   Digalactosyldiacylglycerol (1-(9Z,12Z,15Z)-octadecatrienoyl,2-(7Z,10Z)-hexadecadienoyl, 18:3(9Z,12Z,15Z)/16:2(7Z,10Z)) + H2O -> D-Galactose + Monogalactosyldiacylglycerol (1-(9Z,12Z,15Z)-octadecatrienoyl,2-(7Z,10Z)-hexadecadienoyl, 18:3(9Z,12Z,15Z)/16:2(7Z,10Z))  (chloroplast)
   Genes: (augustus_masked_Scaffold_151-abinit-gene-0.1) or (maker_Scaffold_78-snap-gene-0.313)
   Note: Nichols presents the lipid profile of Chlorella vulgaris, and this reaction must be present to achieve the lipid profile. Homology model, and subcellular prediction methods indicate that this reaction takes place in the chloroplast. Gene match with C. variabilis. Reaction from C. reinhardtii.

64. omega-3 desaturase (18:3(9Z,12Z,15Z)/16:3(7Z,10Z,13Z)) (DGDG)
   Digalactosyldiacylglycerol (1-(9Z,12Z,15Z)-octadecatrienoyl,2-(7Z,10Z)-hexadecadienoyl, 18:3(9Z,12Z,15Z)/16:2(7Z,10Z)) + 2 Reduced ferredoxin + 2 H+ + O2 -> Digalactosyldiacylglycerol (1-(9Z,12Z,15Z)-octadecatrienoyl,2-(7Z,10Z,13Z)-hexadecatrienoyl, 18:3(9Z,12Z,15Z)/16:3(7Z,10Z,13Z)) + 2 Oxidized ferredoxin + 2 H2O  (chloroplast)
   Genes: maker_Scaffold_1346-augustus-gene-0.80
   Note: Nichols presents the lipid profile of Chlorella vulgaris, and this reaction must be present to achieve the lipid profile. Homology model and subcellular prediction methods indicate that this reaction takes place in the chloroplast. Gene match with C. variabilis. Reaction from C. reinhardtii.

65. omega-6 desaturase (18:2(9Z,12Z)/16:1(7Z)) (DGDG)
   Digalactosyldiacylglycerol (1-(9Z)-octadecenoyl,2-(7Z)-hexadecenoyl, 18:1(9Z)/16:1(7Z)) + 2 Reduced ferredoxin + 2 H+ + O2 -> Digalactosyldiacylglycerol (1-(9Z,12Z)-octadecadienoyl,2-(7Z)-hexadecenoyl, 18:2(9Z,12Z)/16:1(7Z)) + 2 Oxidized ferredoxin + 2 H2O  (chloroplast)
   Genes: maker_Scaffold_1346-augustus-gene-0.80
   Note: Nichols presents the lipid profile of Chlorella vulgaris, and this reaction must be present to achieve the lipid profile. Gene association may not be correct (It is the same as Omega-3 desaturase). Subcellular prediction methods indicate that this reaction takes place in the chloroplast. Gene match with C. variabilis. Reaction from C. reinhardtii.

66. digalactosyl-diacylglycerol galactohydrolase (18:2(9Z,12Z)/16:1(7Z)), EC 3.2.1.22
   Digalactosyldiacylglycerol (1-(9Z,12Z)-octadecadienoyl,2-(7Z)-hexadecenoyl, 18:2(9Z,12Z)/16:1(7Z)) + H2O -> D-Galactose + Monogalactosyldiacylglycerol (1-(9Z,12Z)-octadecadienoyl,2-(7Z)-hexadecenoyl, 18:2(9Z,12Z)/16:1(7Z))  (chloroplast)
   Genes: (augustus_masked_Scaffold_151-abinit-gene-0.1) or (maker_Scaffold_78-snap-gene-0.313)
   Note: Nichols presents the lipid profile of Chlorella vulgaris, and this reaction must be present to achieve the lipid profile. Homology model, and subcellular prediction methods indicate that this reaction takes place in the chloroplast. Gene match with C. variabilis. Reaction from C. reinhardtii.

67. omega-6 desaturase (18:2(9Z,12Z)/16:2(7Z,10Z)) (DGDG)
   Digalactosyldiacylglycerol (1-(9Z,12Z)-octadecadienoyl,2-(7Z)-hexadecenoyl, 18:2(9Z,12Z)/16:1(7Z)) + 2 Reduced ferredoxin + 2 H+ + O2 -> Digalactosyldiacylglycerol (1-(9Z,12Z)-octadecadienoyl,2-(7Z,10Z)-hexadecadienoyl, 18:2(9Z,12Z)/16:2(7Z,10Z)) + 2 Oxidized ferredoxin + 2 H2O  (chloroplast)
   Genes: maker_Scaffold_1346-augustus-gene-0.80
   Note: Nichols presents the lipid profile of Chlorella vulgaris, and this reaction must be present to achieve the lipid profile. Gene association may not be correct (It is the same as Omega-3 desaturase). Subcellular prediction methods indicate that this reaction takes place in the chloroplast. Gene match with C. variabilis. Reaction from C. reinhardtii.

68. digalactosyl-diacylglycerol galactohydrolase (18:1(9Z)/16:0), EC 3.2.1.22
   Digalactosyldiacylglycerol (1-(9Z)-octadecenoyl,2-hexadecanoyl, 18:1(9Z)/16:0) + H2O -> D-Galactose + Monogalactosyldiacylglycerol (1-(9Z)-octadecenoyl,2-hexadecanoyl, 18:1(9Z)/16:0)  (chloroplast)
   Genes: (augustus_masked_Scaffold_151-abinit-gene-0.1) or (maker_Scaffold_78-snap-gene-0.313)
   Note: Nichols presents the lipid profile of Chlorella vulgaris, and this reaction must be present to achieve the lipid profile. Homology model, and subcellular prediction methods indicate that this reaction takes place in the chloroplast. Gene match with C. variabilis. Reaction from C. reinhardtii.

69. monogalatcosyldiacylglycerol palmitate delta7-desaturase (18:1(9Z)/16:1(7Z)), EC 1.14.19.1
   2 Reduced ferredoxin + 2 H+ + Monogalactosyldiacylglycerol (1-(9Z)-octadecenoyl,2-hexadecanoyl, 18:1(9Z)/16:0) + O2 -> 2 Oxidized ferredoxin + 2 H2O + Monogalactosyldiacylglycerol (1-(9Z)-octadecenoyl,2-(7Z)-hexadecenoyl, 18:1(9Z)/16:1(7Z))  (chloroplast)
   Genes: maker_Scaffold_875-augustus-gene-0.215
   Note: Nichols presents the lipid profile of Chlorella vulgaris, and this reaction must be present to achieve the lipid profile. Homology model, and subcellular prediction methods indicate that this reaction takes place in the chloroplast. Gene match with C. variabilis. Reaction from C. reinhardtii.

70. omega-6 desaturase (18:2(9Z,12Z)/16:0) (MGDG)
   2 Reduced ferredoxin + 2 H+ + Monogalactosyldiacylglycerol (1-(9Z)-octadecenoyl,2-hexadecanoyl, 18:1(9Z)/16:0) + O2 -> 2 Oxidized ferredoxin + 2 H2O + Monogalactosyldiacylglycerol (1-(9Z,12Z)-octadecadienoyl,2-hexadecanoyl, 18:2(9Z,12Z)/16:0)  (chloroplast)
   Genes: maker_Scaffold_1346-augustus-gene-0.80
   Note: Nichols presents the lipid profile of Chlorella vulgaris, and this reaction must be present to achieve the lipid profile. Gene association may not be correct (It is the same as Omega-3 desaturase). Subcellular prediction methods indicate that this reaction takes place in the chloroplast. Gene match with C. variabilis. Reaction from C. reinhardtii.

71. monogalatcosyldiacylglycerol palmitate delta7-desaturase (18:2(9Z,12Z)/16:1(7Z)), EC 1.14.19.1
   2 Reduced ferredoxin + 2 H+ + Monogalactosyldiacylglycerol (1-(9Z,12Z)-octadecadienoyl,2-hexadecanoyl, 18:2(9Z,12Z)/16:0) + O2 -> 2 Oxidized ferredoxin + 2 H2O + Monogalactosyldiacylglycerol (1-(9Z,12Z)-octadecadienoyl,2-(7Z)-hexadecenoyl, 18:2(9Z,12Z)/16:1(7Z))  (chloroplast)
   Genes: maker_Scaffold_875-augustus-gene-0.215
   Note: Nichols presents the lipid profile of Chlorella vulgaris, and this reaction must be present to achieve the lipid profile. Homology model, and subcellular prediction methods indicate that this reaction takes place in the chloroplast. Gene match with C. variabilis. Reaction from C. reinhardtii.

72. omega-3 desaturase (18:3(9Z,12Z,15Z)/16:0) (MGDG)
   2 Reduced ferredoxin + 2 H+ + Monogalactosyldiacylglycerol (1-(9Z,12Z)-octadecadienoyl,2-hexadecanoyl, 18:2(9Z,12Z)/16:0) + O2 -> 2 Oxidized ferredoxin + 2 H2O + Monogalactosyldiacylglycerol (1-(9Z,12Z,15Z)-octadecatrienoyl,2-hexadecanoyl, 18:3(9Z,12Z,15Z)/16:0)  (chloroplast)
   Genes: maker_Scaffold_1346-augustus-gene-0.80
   Note: Nichols presents the lipid profile of Chlorella vulgaris, and this reaction must be present to achieve the lipid profile. Homology model and subcellular prediction methods indicate that this reaction takes place in the chloroplast. Gene match with C. variabilis. Reaction from C. reinhardtii.

73. omega-6 desaturase (18:2(9Z,12Z)/16:0) (DGDG)
   Digalactosyldiacylglycerol (1-(9Z)-octadecenoyl,2-hexadecanoyl, 18:1(9Z)/16:0) + 2 Reduced ferredoxin + 2 H+ + O2 -> Digalactosyldiacylglycerol (1-(9Z,12Z)-octadecadienoyl,2-hexadecanoyl, 18:2(9Z,12Z)/16:0) + 2 Oxidized ferredoxin + 2 H2O  (chloroplast)
   Genes: maker_Scaffold_1346-augustus-gene-0.80
   Note: Nichols presents the lipid profile of Chlorella vulgaris, and this reaction must be present to achieve the lipid profile. Gene association may not be correct (It is the same as Omega-3 desaturase). Subcellular prediction methods indicate that this reaction takes place in the chloroplast. Gene match with C. variabilis. Reaction from C. reinhardtii.

74. digalatcosyldiacylglycerol palmitate delta7-desaturase (18:2(9Z,12Z)/16:1(7Z))
   Digalactosyldiacylglycerol (1-(9Z,12Z)-octadecadienoyl,2-hexadecanoyl, 18:2(9Z,12Z)/16:0) + 2 Reduced ferredoxin + 2 H+ + O2 -> Digalactosyldiacylglycerol (1-(9Z,12Z)-octadecadienoyl,2-(7Z)-hexadecenoyl, 18:2(9Z,12Z)/16:1(7Z)) + 2 Oxidized ferredoxin + 2 H2O  (chloroplast)
   Genes: (maker_Scaffold_875-augustus-gene-0.215 and maker_Scaffold_1065-augustus-gene-0.34) or (maker_Scaffold_875-augustus-gene-0.215 and augustus_masked_Scaffold_10-abinit-gene-0.1) or (maker_Scaffold_875-augustus-gene-0.215 and augustus_masked_Scaffold_116-abinit-gene-0.3) or (maker_Scaffold_875-augustus-gene-0.215 and augustus_masked_Scaffold_724-abinit-gene-0.14)
   Note: Nichols presents the lipid profile of Chlorella vulgaris, and this reaction must be present to achieve the lipid profile. Homology model, and subcellular prediction methods indicate that this reaction takes place in the chloroplast. Gene match with C. variabilis. Reaction from C. reinhardtii.

75. digalactosyl-diacylglycerol galactohydrolase (18:2(9Z,12Z)/16:0), EC 3.2.1.22
   Digalactosyldiacylglycerol (1-(9Z,12Z)-octadecadienoyl,2-hexadecanoyl, 18:2(9Z,12Z)/16:0) + H2O -> D-Galactose + Monogalactosyldiacylglycerol (1-(9Z,12Z)-octadecadienoyl,2-hexadecanoyl, 18:2(9Z,12Z)/16:0)  (chloroplast)
   Genes: (augustus_masked_Scaffold_151-abinit-gene-0.1) or (maker_Scaffold_78-snap-gene-0.313)
   Note: Nichols presents the lipid profile of Chlorella vulgaris, and this reaction must be present to achieve the lipid profile. Homology model, and subcellular prediction methods indicate that this reaction takes place in the chloroplast. Gene match with C. variabilis. Reaction from C. reinhardtii.

76. omega-3 desaturase (18:3(9Z,12Z,15Z)/16:0) (DGDG)
   Digalactosyldiacylglycerol (1-(9Z,12Z)-octadecadienoyl,2-hexadecanoyl, 18:2(9Z,12Z)/16:0) + 2 Reduced ferredoxin + 2 H+ + O2 -> Digalactosyldiacylglycerol (1-(9Z,12Z,15Z)-octadecatrienoyl,2-hexadecanoyl, 18:3(9Z,12Z,15Z)/16:0) + 2 Oxidized ferredoxin + 2 H2O  (chloroplast)
   Genes: maker_Scaffold_1346-augustus-gene-0.80
   Note: Nichols presents the lipid profile of Chlorella vulgaris, and this reaction must be present to achieve the lipid profile. Homology model and subcellular prediction methods indicate that this reaction takes place in the chloroplast. Gene match with C. variabilis. Reaction from C. reinhardtii.

77. digalactosyl-diacylglycerol galactohydrolase (18:3(9Z,12Z,15Z)/16:0), EC 3.2.1.22
   Digalactosyldiacylglycerol (1-(9Z,12Z,15Z)-octadecatrienoyl,2-hexadecanoyl, 18:3(9Z,12Z,15Z)/16:0) + H2O -> D-Galactose + Monogalactosyldiacylglycerol (1-(9Z,12Z,15Z)-octadecatrienoyl,2-hexadecanoyl, 18:3(9Z,12Z,15Z)/16:0)  (chloroplast)
   Genes: (augustus_masked_Scaffold_151-abinit-gene-0.1) or (maker_Scaffold_78-snap-gene-0.313)
   Note: Nichols presents the lipid profile of Chlorella vulgaris, and this reaction must be present to achieve the lipid profile. Homology model, and subcellular prediction methods indicate that this reaction takes place in the chloroplast. Gene match with C. variabilis. Reaction from C. reinhardtii.

78. sulfolipid synthase (18:1(9Z)/16:0), EC 2.4.1.-
   1,2-Diacyl-sn-glycerol (1-(9Z)-octadecenoyl,2-hexadecanoyl, 18:1(9Z)/16:0) + UDP-6-sulfoquinovose -> H+ + Sulfoquinovosyldiacylglycerol (1-(9Z)-octadecenoyl,2-hexadecanoyl, 18:1(9Z)/16:0) + UDP  (chloroplast)
   Genes: maker_Scaffold_474-snap-gene-0.114
   Note: Nichols presents the lipid profile of Chlorella vulgaris, and this reaction must be present to achieve the lipid profile. Homology model and subcellular prediction methods indicate that this reaction takes place in the chloroplast. Gene match with C. variabilis Reaction from C. reinhardtii.

79. omega-6 desaturase (18:2(9Z,12Z)/16:0) (SQDG)
   2 Reduced ferredoxin + 2 H+ + O2 + Sulfoquinovosyldiacylglycerol (1-(9Z)-octadecenoyl,2-hexadecanoyl, 18:1(9Z)/16:0) -> 2 Oxidized ferredoxin + 2 H2O + Sulfoquinovosyldiacylglycerol (1-(9Z,12Z)-octadecadienoyl,2-hexadecanoyl, 18:2(9Z,12Z)/16:0)  (chloroplast)
   Genes: maker_Scaffold_1346-augustus-gene-0.80
   Note: Nichols presents the lipid profile of Chlorella vulgaris, and this reaction must be present to achieve the lipid profile. Gene association may not be correct (It is the same as Omega-3 desaturase). Subcellular prediction methods indicate that this reaction takes place in the chloroplast. Gene match with C. variabilis. Reaction from C. reinhardtii.

80. omega-3 desaturase (18:3(9Z,12Z,15Z)/16:0) (SQDG)
   2 Reduced ferredoxin + 2 H+ + O2 + Sulfoquinovosyldiacylglycerol (1-(9Z,12Z)-octadecadienoyl,2-hexadecanoyl, 18:2(9Z,12Z)/16:0) -> 2 Oxidized ferredoxin + 2 H2O + Sulfoquinovosyldiacylglycerol (1-(9Z,12Z,15Z)-octadecatrienoyl,2-hexadecanoyl, 18:3(9Z,12Z,15Z)/16:0)  (chloroplast)
   Genes: maker_Scaffold_1346-augustus-gene-0.80
   Note: Nichols presents the lipid profile of Chlorella vulgaris, and this reaction must be present to achieve the lipid profile. Homology model and subcellular prediction methods indicate that this reaction takes place in the chloroplast. Gene match with C. variabilis. Reaction from C. reinhardtii.

81. 1-octadec-9-enoyl-sn-glycerol 3-phosphateO-acyltransferase ((9Z)-C16:1) (ACP substrate), EC 2.3.1.51
   1-octadec-9-enoyl-sn-glycerol 3-phosphate + cis-hexadec-9-enoyl-[acyl-carrier protein] ((9Z)-n-C16:1) -> acyl carrier protein + 1-(9Z)-octadecenoyl,2-(9Z)-hexadecenoyl-sn-glycerol 3-phosphate  (chloroplast)
   Genes: maker_Scaffold_1801-augustus-gene-0.22 and maker_Scaffold_3256-snap-gene-0.9
   Note: No references. Subcellular prediction methods and homology model indicate that this reaction takes place in the cytoplasm and chloroplast. Gene match with C. variabilis. Reaction from C. reinhardtii.

82. phosphatidate phosphatase (18:1(9Z)/16:1(9Z)), EC 3.1.3.4
   H2O + 1-(9Z)-octadecenoyl,2-(9Z)-hexadecenoyl-sn-glycerol 3-phosphate -> 1,2-Diacyl-sn-glycerol (1-(9Z)-octadecenoyl,2-(9Z)-hexadecenoyl, 18:1(9Z)/16:1(9Z)) + Phosphate  (chloroplast)
   Genes: (maker_Scaffold_1521-augustus-gene-0.24) or (maker_Scaffold_1571-augustus-gene-0.57)
   Note: No references. Homology model indicates that this reaction takes place in the cytoplasm and chloroplast. Gene match with C. variabilis. Reaction from C. reinhardtii.

83. diacylglycerol kinase (18:1(9Z)/16:1(9Z)), EC 2.7.1.107
   1,2-Diacyl-sn-glycerol (1-(9Z)-octadecenoyl,2-(9Z)-hexadecenoyl, 18:1(9Z)/16:1(9Z)) + ATP -> ADP + H+ + 1-(9Z)-octadecenoyl,2-(9Z)-hexadecenoyl-sn-glycerol 3-phosphate  (chloroplast)
   Genes: (maker_Scaffold_1614-snap-gene-0.26) or (maker_Scaffold_1527-augustus-gene-0.24)
   Note: No references. Homology model indicates that this reaction takes place in the cytoplasm and chloroplast. Gene match with C. variabilis. Reaction from C. reinhardtii.

84. monogalactosyldiacylglycerol synthase (18:1(9Z)/16:1(9Z)), EC 2.4.1.46
   1,2-Diacyl-sn-glycerol (1-(9Z)-octadecenoyl,2-(9Z)-hexadecenoyl, 18:1(9Z)/16:1(9Z)) + UDP-galactose -> H+ + Monogalactosyldiacylglycerol (1-(9Z)-octadecenoyl,2-(9Z)-hexadecenoyl, 18:1(9Z)/16:1(9Z)) + UDP  (chloroplast)
   Genes: GL433847.1.100
   Note: Nichols presents the lipid profile of Chlorella vulgaris, and this reaction must be present to achieve the lipid profile. Homology model indicates that this reaction takes place in the chloroplast. Reaction from C. reinhardtii.

85. digalactosyldiacylglycerol synthase (18:1(9Z)/16:1(9Z)), EC 2.4.1.241
   Monogalactosyldiacylglycerol (1-(9Z)-octadecenoyl,2-(9Z)-hexadecenoyl, 18:1(9Z)/16:1(9Z)) + UDP-galactose -> Digalactosyldiacylglycerol (1-(9Z)-octadecenoyl,2-(9Z)-hexadecenoyl, 18:1(9Z)/16:1(9Z)) + H+ + UDP  (chloroplast)
   Genes: augustus_masked_Scaffold_852-abinit-gene-0.3
   Note: No references. Homology model indicates that this reaction takes place in the chloroplast. Gene match with C. variabilis. Reaction from C. reinhardtii.

86. digalactosyl-diacylglycerol galactohydrolase (18:1(9Z)/16:1(9Z)), EC 3.2.1.22
   Digalactosyldiacylglycerol (1-(9Z)-octadecenoyl,2-(9Z)-hexadecenoyl, 18:1(9Z)/16:1(9Z)) + H2O -> D-Galactose + Monogalactosyldiacylglycerol (1-(9Z)-octadecenoyl,2-(9Z)-hexadecenoyl, 18:1(9Z)/16:1(9Z))  (chloroplast)
   Genes: (augustus_masked_Scaffold_151-abinit-gene-0.1) or (maker_Scaffold_78-snap-gene-0.313)
   Note: Nichols presents the lipid profile of Chlorella vulgaris, and this reaction must be present to achieve the lipid profile. Homology model, and subcellular prediction methods indicate that this reaction takes place in the chloroplast. Gene match with C. variabilis. Reaction from C. reinhardtii.

87. omega-6 desaturase (18:2(9Z,12Z)/16:1(9Z)) (MGDG)
   2 Reduced ferredoxin + 2 H+ + Monogalactosyldiacylglycerol (1-(9Z)-octadecenoyl,2-(9Z)-hexadecenoyl, 18:1(9Z)/16:1(9Z)) + O2 -> 2 Oxidized ferredoxin + 2 H2O + Monogalactosyldiacylglycerol (1-(9Z,12Z)-octadecadienoyl,2-(9Z)-hexadecenoyl, 18:2(9Z,12Z)/16:1(9Z))  (chloroplast)
   Genes: maker_Scaffold_1346-augustus-gene-0.80
   Note: Nichols presents the lipid profile of Chlorella vulgaris, and this reaction must be present to achieve the lipid profile. Gene association may not be correct (It is the same as Omega-3 desaturase). Subcellular prediction methods indicate that this reaction takes place in the chloroplast. Gene match with C. variabilis. Reaction from C. reinhardtii.

88. omega-6 desaturase (18:2(9Z,12Z)/16:1(9Z)) (DGDG)
   Digalactosyldiacylglycerol (1-(9Z)-octadecenoyl,2-(9Z)-hexadecenoyl, 18:1(9Z)/16:1(9Z)) + 2 Reduced ferredoxin + 2 H+ + O2 -> Digalactosyldiacylglycerol (1-(9Z,12Z)-octadecadienoyl,2-(9Z)-hexadecenoyl, 18:2(9Z,12Z)/16:1(9Z)) + 2 Oxidized ferredoxin + 2 H2O  (chloroplast)
   Genes: maker_Scaffold_1346-augustus-gene-0.80
   Note: Nichols presents the lipid profile of Chlorella vulgaris, and this reaction must be present to achieve the lipid profile. Gene association may not be correct (It is the same as Omega-3 desaturase). Subcellular prediction methods indicate that this reaction takes place in the chloroplast. Gene match with C. variabilis. Reaction from C. reinhardtii.

89. digalactosyl-diacylglycerol galactohydrolase (18:2(9Z,12Z)/16:1(9Z)), EC 3.2.1.22
   Digalactosyldiacylglycerol (1-(9Z,12Z)-octadecadienoyl,2-(9Z)-hexadecenoyl, 18:2(9Z,12Z)/16:1(9Z)) + H2O -> D-Galactose + Monogalactosyldiacylglycerol (1-(9Z,12Z)-octadecadienoyl,2-(9Z)-hexadecenoyl, 18:2(9Z,12Z)/16:1(9Z))  (chloroplast)
   Genes: (augustus_masked_Scaffold_151-abinit-gene-0.1) or (maker_Scaffold_78-snap-gene-0.313)
   Note: Nichols presents the lipid profile of Chlorella vulgaris, and this reaction must be present to achieve the lipid profile. Homology model, and subcellular prediction methods indicate that this reaction takes place in the chloroplast. Gene match with C. variabilis. Reaction from C. reinhardtii.

90. 1-octadec-9-enoyl-sn-glycerol 3-phosphateO-acyltransferase ((11Z)-C18:1) (ACP substrate), EC 2.3.1.51
   1-octadec-9-enoyl-sn-glycerol 3-phosphate + cis-octadec-11-enoyl-[acyl-carrier protein] ((11Z)-n-C18:1) -> acyl carrier protein + 1-(9Z)-octadecenoyl,2-(11Z)-octadecenoyl-sn-glycerol 3-phosphate  (chloroplast)
   Genes: maker_Scaffold_1801-augustus-gene-0.22 and maker_Scaffold_3256-snap-gene-0.9
   Note: No references. Subcellular prediction methods and homology model indicate that this reaction takes place in the cytoplasm and chloroplast. Gene match with C. variabilis. Reaction from C. reinhardtii.

91. phosphatidate phosphatase (18:1(9Z)/18:1(11Z)), chloroplast, EC 3.1.3.4
   H2O + 1-(9Z)-octadecenoyl,2-(11Z)-octadecenoyl-sn-glycerol 3-phosphate -> 1,2-Diacyl-sn-glycerol (1-(9Z)-octadecenoyl,2-(11Z)-octadecenoyl, 18:1(9Z)/18:1(11Z)) + Phosphate  (chloroplast)
   Genes: (maker_Scaffold_1521-augustus-gene-0.24) or (maker_Scaffold_1571-augustus-gene-0.57)
   Note: No references. Homology model indicates that this reaction takes place in the cytoplasm and chloroplast. Gene match with C. variabilis. Reaction from C. reinhardtii.

92. diacylglycerol kinase (18:1(9Z)/18:1(11Z)), chloroplast, EC 2.7.1.107
   1,2-Diacyl-sn-glycerol (1-(9Z)-octadecenoyl,2-(11Z)-octadecenoyl, 18:1(9Z)/18:1(11Z)) + ATP -> ADP + H+ + 1-(9Z)-octadecenoyl,2-(11Z)-octadecenoyl-sn-glycerol 3-phosphate  (chloroplast)
   Genes: (maker_Scaffold_1614-snap-gene-0.26) or (maker_Scaffold_1527-augustus-gene-0.24)
   Note: No references. Homology model indicates that this reaction takes place in the cytoplasm. Gene match with C. variabilis. Reaction from KEGG

93. 1-octadec-9-enoyl-sn-glycerol 3-phosphateO-acyltransferase ((9Z)-C18:1) (ACP substrate), EC 2.3.1.51
   1-octadec-9-enoyl-sn-glycerol 3-phosphate + cis-octadec-9-enoyl-[acyl-carrier protein] ((9Z)-n-C18:1) -> acyl carrier protein + 1,2-di-(9Z)-octadecenoyl-sn-glycerol 3-phosphate  (chloroplast)
   Genes: maker_Scaffold_1801-augustus-gene-0.22 and maker_Scaffold_3256-snap-gene-0.9
   Note: No references. Subcellular prediction methods and homology model indicate that this reaction takes place in the cytoplasm and chloroplast. Gene match with C. variabilis. Reaction from C. reinhardtii.

94. phosphatidate phosphatase (18:1(9Z)/18:1(9Z)), chloroplast, EC 3.1.3.4
   H2O + 1,2-di-(9Z)-octadecenoyl-sn-glycerol 3-phosphate -> 1,2-Diacyl-sn-glycerol (1,2-di-(9Z)-octadecenoyl, 18:1(9Z)/18:1(9Z)) + Phosphate  (chloroplast)
   Genes: (maker_Scaffold_1521-augustus-gene-0.24) or (maker_Scaffold_1571-augustus-gene-0.57)
   Note: No references. Homology model indicates that this reaction takes place in the cytoplasm and chloroplast. Gene match with C. variabilis. Reaction from C. reinhardtii.

95. diacylglycerol kinase (18:1(9Z)/18:1(9Z)), chloroplast, EC 2.7.1.107
   1,2-Diacyl-sn-glycerol (1,2-di-(9Z)-octadecenoyl, 18:1(9Z)/18:1(9Z)) + ATP -> ADP + H+ + 1,2-di-(9Z)-octadecenoyl-sn-glycerol 3-phosphate  (chloroplast)
   Genes: (maker_Scaffold_1614-snap-gene-0.26) or (maker_Scaffold_1527-augustus-gene-0.24)
   Note: No references. Homology model indicates that this reaction takes place in the cytoplasm and chloroplast. Gene match with C. variabilis. Reaction from C. reinhardtii.

96. glycerol-3-phosphate acyltransferase ((11Z)-C18:1), EC 2.3.1.15
   Glycerol 3-phosphate + cis-octadec-11-enoyl-[acyl-carrier protein] ((11Z)-n-C18:1) -> 1-octadec-11-enoyl-sn-glycerol 3-phosphate + acyl carrier protein  (chloroplast)
   Genes: maker_Scaffold_1801-augustus-gene-0.22
   Note: Nichols presents the lipid profile of Chlorella vulgaris, and this reaction must be present to achieve the lipid profile. Homology model and subcellular prediction methods indicate that this reaction takes place in the chloroplast. Reactions also placed in cytoplasm based on homology model Gene match with C. variabilis. Reaction from C. reinhardtii.

97. 1-octadec-11-enoyl-sn-glycerol 3-phosphate O-acyltransferase (n-C16:0) (ACP substrate), EC 2.3.1.51
   1-octadec-11-enoyl-sn-glycerol 3-phosphate + Palmitoyl-ACP (n-C16:0ACP) -> acyl carrier protein + 1-(11Z)-octadecenoyl,2-hexadecanoyl-sn-glycerol 3-phosphate  (chloroplast)
   Genes: maker_Scaffold_1801-augustus-gene-0.22 and maker_Scaffold_3256-snap-gene-0.9
   Note: No references. Subcellular prediction methods and homology model indicate that this reaction takes place in the cytoplasm and chloroplast. Gene match with C. variabilis. Reaction from C. reinhardtii.

Subsystem: Glycerolipid metabolism